A KEGG organism pathway
Organism: Leptospira interrogans serovar Lai 56601 (Prokaryotes > Bacteria > Spirochaetota > Leptospira)
The steps and any description are KEGG's general ones. This genome's genes are matched to them by orthology.

Reaction sequence 1:
Step 1: D-Glucose 1-phosphate => dTDP-glucose. dTTP + D-Glucose 1-phosphate <=> Diphosphate + dTDP-glucose (R02328, EC 2.7.7.24). Catalysed by glucose-1-phosphate thymidylyltransferase: rfbA (LA_1662), LA_3802.
Step 2: dTDP-glucose => dTDP-4-oxo-6-deoxy-D-glucose. dTDP-glucose <=> dTDP-4-oxo-6-deoxy-D-glucose + H2O (R06513, EC 4.2.1.46). Catalysed by dTDP-glucose 4,6-dehydratase: wcaG (LA_1606), rfbB (LA_1661).
Step 3: dTDP-4-oxo-6-deoxy-D-glucose <=> dTDP-4-dehydro-beta-L-rhamnose (R06514, EC 5.1.3.13). Catalysed by dTDP-4-dehydrorhamnose 3,5-epimerase: LA_1633, rfbC (LA_1659).
Step 4: dTDP-4-dehydro-beta-L-rhamnose => dTDP-L-rhamnose. dTDP-L-rhamnose + NADP+ <=> dTDP-4-dehydro-beta-L-rhamnose + NADPH + H+ (R02777, EC 1.1.1.133). Catalysed by dTDP-4-dehydrorhamnose reductase: rfbD (LA_1660).

Reaction sequence 2:
Step 1: UDP-N-acetyl-alpha-D-glucosamine => UDP-2-acetamido-2,6-dideoxy-beta-L-arabino-hexos-4-ulose. UDP-N-acetyl-alpha-D-glucosamine <=> UDP-2-acetamido-2,6-dideoxy-beta-L-arabino-hexos-4-ulose + H2O (R09697, EC 4.2.1.115). Catalysed by UDP-N-acetylglucosamine 4,6-dehydratase: LA_1643.
Step 2: UDP-2-acetamido-2,6-dideoxy-beta-L-arabino-hexos-4-ulose <=> UDP-2-acetamido-2,6-dideoxy-beta-L-lyxo-4-hexulose (R12553, EC 1.1.1.367). Catalysed by UDP-2-acetamido-2,6-beta-L-arabino-hexul-4-ose reductase: LA_1644.
Step 3: UDP-2-acetamido-2,6-dideoxy-beta-L-lyxo-4-hexulose => UDP-2-acetamido-2,6-dideoxy-beta-L-talose. UDP-2-acetamido-2,6-dideoxy-beta-L-lyxo-4-hexulose + NADPH + H+ <=> UDP-2-acetamido-2,6-dideoxy-beta-L-talose + NADP+ (R12552, EC 1.1.1.367). Catalysed by UDP-2-acetamido-2,6-beta-L-arabino-hexul-4-ose reductase: LA_1644.
Step 4: UDP-2-acetamido-2,6-dideoxy-beta-L-talose <=> UDP-N-acetyl-beta-L-fucosamine (R10676, EC 5.1.3.28). Catalysed by UDP-N-acetyl-L-fucosamine synthase: wecB (LA_1645).

Reaction sequence 3:
Step 1: alpha-D-Glucose => alpha-D-Glucose 6-phosphate. ATP + alpha-D-Glucose <=> ADP + alpha-D-Glucose 6-phosphate (R01786, EC 2.7.1.2). Catalysed by glucokinase: nagC (LA_1437).
Step 2: alpha-D-Glucose 6-phosphate => D-Glucose 1-phosphate. D-Glucose 1-phosphate <=> alpha-D-Glucose 6-phosphate (R00959, EC 5.4.2.2). Catalysed by phosphoglucomutase: manB (LA_2154).
Step 3: D-Glucose 1-phosphate => UDP-glucose. UTP + D-Glucose 1-phosphate <=> Diphosphate + UDP-glucose (R00289, EC 2.7.7.9). Catalysed by UTP--glucose-1-phosphate uridylyltransferase: LB_262.

Reaction sequence 4:
Step 1: UDP-N,N'-diacetylbacillosamine => 2,4-Diacetamido-2,4,6-trideoxy-D-mannopyranose. UDP-N,N'-diacetylbacillosamine + H2O <=> UDP + 2,4-Diacetamido-2,4,6-trideoxy-D-mannopyranose (R10187, EC 3.2.1.184). Catalysed by GDP/UDP-N,N'-diacetylbacillosamine 2-epimerase (hydrolysing): LA_1610.
Step 2: 2,4-Diacetamido-2,4,6-trideoxy-D-mannopyranose => N,N'-Diacetyllegionaminate. 2,4-Diacetamido-2,4,6-trideoxy-D-mannopyranose + Phosphoenolpyruvate + H2O <=> N,N'-Diacetyllegionaminate + Orthophosphate (R10304, EC 2.5.1.101). Catalysed by N,N'-diacetyllegionaminate synthase: spsE (LA_1609).
Step 3: N,N'-Diacetyllegionaminate => CMP-N,N'-diacetyllegionaminate. CTP + N,N'-Diacetyllegionaminate <=> CMP-N,N'-diacetyllegionaminate + Diphosphate (R10182, EC 2.7.7.82). Catalysed by CMP-N,N'-diacetyllegionaminic acid synthase: neuA (LA_1605).

Reaction sequence 5:
Step 1: D-Fructose 6-phosphate <=> D-Mannose 6-phosphate. D-Mannose 6-phosphate <=> D-Fructose 6-phosphate (R00772, EC 5.3.1.8). Catalysed by mannose-6-phosphate isomerase: manA (LA_0656).
Step 2: D-Mannose 6-phosphate <=> D-Mannose 1-phosphate (R01818, EC 5.4.2.8). Catalysed by phosphomannomutase: manB, manB (LA_3800).
Step 3: D-Mannose 1-phosphate => GDP-mannose. GTP + D-Mannose 1-phosphate <=> Diphosphate + GDP-mannose (R00885, EC 2.7.7.13). Catalysed by mannose-1-phosphate guanylyltransferase: gcd1 (LA_1581); mannose-1-phosphate guanylyltransferase: manC (LA_1518).

Reaction sequence 6:
Step 1: GDP-mannose => GDP-4-dehydro-6-deoxy-D-mannose. GDP-mannose <=> GDP-4-dehydro-6-deoxy-D-mannose + H2O (R00888, EC 4.2.1.47). Catalysed by GDPmannose 4,6-dehydratase: gmd (LA_3964).
Step 2: GDP-4-dehydro-6-deoxy-D-mannose => GDP-6-deoxy-D-mannose. GDP-6-deoxy-D-mannose + NAD+ <=> GDP-4-dehydro-6-deoxy-D-mannose + NADH + H+ (R03397, EC 1.1.1.281). Catalysed by GDP-4-dehydro-6-deoxy-D-mannose reductase: rfbB (LA_0235). Alternatively: GDP-6-deoxy-D-mannose + NADP+ <=> GDP-4-dehydro-6-deoxy-D-mannose + NADPH + H+ (R03399, EC 1.1.1.281). Catalysed by GDP-4-dehydro-6-deoxy-D-mannose reductase: rfbB.

Reaction sequence 7 (genes listed for only part of it):
Step 1: D-Fructose 6-phosphate => D-Glucosamine 6-phosphate. L-Glutamine + D-Fructose 6-phosphate <=> L-Glutamate + D-Glucosamine 6-phosphate (R00768, EC 2.6.1.16). Catalysed by glutamine---fructose-6-phosphate transaminase (isomerizing): glmS (LA_3801).
Step 2: D-Glucosamine 6-phosphate => alpha-D-Glucosamine 1-phosphate. Reaction R02060. No gene is listed for this step.
Step 3: alpha-D-Glucosamine 1-phosphate => N-Acetyl-alpha-D-glucosamine 1-phosphate. Reaction R05332. No gene is listed for this step.
Step 4: N-Acetyl-alpha-D-glucosamine 1-phosphate => UDP-N-acetyl-alpha-D-glucosamine. UTP + N-Acetyl-alpha-D-glucosamine 1-phosphate <=> Diphosphate + UDP-N-acetyl-alpha-D-glucosamine (R00416, EC 2.7.7.23). Catalysed by UDP-N-acetylglucosamine pyrophosphorylase: glmU (LA_3823).
Step 5: UDP-N-acetyl-alpha-D-glucosamine => UDP-N-acetyl-3-(1-carboxyvinyl)-D-glucosamine. Phosphoenolpyruvate + UDP-N-acetyl-alpha-D-glucosamine <=> UDP-N-acetyl-3-(1-carboxyvinyl)-D-glucosamine + Orthophosphate (R00660, EC 2.5.1.7). Catalysed by UDP-N-acetylglucosamine 1-carboxyvinyltransferase: murA (LA_4079).
Step 6: UDP-N-acetyl-3-(1-carboxyvinyl)-D-glucosamine => UDP-N-acetylmuramate. UDP-N-acetylmuramate + NAD+ <=> UDP-N-acetyl-3-(1-carboxyvinyl)-D-glucosamine + NADH + H+ (R03191, EC 1.3.1.98). Catalysed by UDP-N-acetylmuramate dehydrogenase: murB (LA_3930). Alternatively: UDP-N-acetylmuramate + NADP+ <=> UDP-N-acetyl-3-(1-carboxyvinyl)-D-glucosamine + NADPH + H+ (R03192, EC 1.3.1.98). Catalysed by UDP-N-acetylmuramate dehydrogenase: murB.

Reaction sequence 8 (genes listed for only part of it):
Step 1: Sedoheptulose 7-phosphate <=> D-glycero-beta-D-manno-Heptose 7-phosphate (R05645, EC 5.3.1.28). Catalysed by D-sedoheptulose 7-phosphate isomerase: gmhA (LA_1579), gmhA (LA_2092).
Step 2: D-glycero-beta-D-manno-Heptose 7-phosphate => D-glycero-beta-D-manno-Heptose 1,7-bisphosphate. ATP + D-glycero-beta-D-manno-Heptose 7-phosphate <=> ADP + D-glycero-beta-D-manno-Heptose 1,7-bisphosphate (R05646, EC 2.7.1.167). Catalysed by D-glycero-beta-D-manno-heptose-7-phosphate kinase: rfaE (LA_2411).
Step 3: D-glycero-beta-D-manno-Heptose 1,7-bisphosphate => D-glycero-beta-D-manno-Heptose 1-phosphate. Reaction R05647. No gene is listed for this step.
Step 4: D-glycero-beta-D-manno-Heptose 1-phosphate => ADP-D-glycero-beta-D-manno-heptose. ATP + D-glycero-beta-D-manno-Heptose 1-phosphate <=> Diphosphate + ADP-D-glycero-beta-D-manno-heptose (R05644, EC 2.7.7.70). Catalysed by D-glycero-beta-D-manno-heptose 1-phosphate adenylyltransferase: LA_2410.
Step 5: ADP-D-glycero-beta-D-manno-heptose <=> ADP-L-glycero-beta-D-manno-heptose (R05176, EC 5.1.3.20). Catalysed by ADP-L-glycero-D-manno-heptose 6-epimerase: LA_2326.

Reaction sequence 9 (genes listed for only part of it):
Step 1: D-Ribulose 5-phosphate => D-Arabinose 5-phosphate. D-Arabinose 5-phosphate <=> D-Ribulose 5-phosphate (R01530, EC 5.3.1.13). Catalysed by arabinose-5-phosphate isomerase: gutQ (LA_0046).
Step 2: D-Arabinose 5-phosphate => 3-Deoxy-D-manno-octulosonate 8-phosphate. 3-Deoxy-D-manno-octulosonate 8-phosphate + Orthophosphate <=> Phosphoenolpyruvate + D-Arabinose 5-phosphate + H2O (R03254, EC 2.5.1.55). Catalysed by 2-dehydro-3-deoxyphosphooctonate aldolase (KDO 8-P synthase): kdsA (LA_2408).
Step 3: 3-Deoxy-D-manno-octulosonate 8-phosphate => 3-Deoxy-D-manno-octulosonate. Reaction R03350. No gene is listed for this step.
Step 4: 3-Deoxy-D-manno-octulosonate => CMP-3-deoxy-D-manno-octulosonate. CTP + 3-Deoxy-D-manno-octulosonate <=> Diphosphate + CMP-3-deoxy-D-manno-octulosonate (R03351, EC 2.7.7.38). Catalysed by 3-deoxy-manno-octulosonate cytidylyltransferase (CMP-KDO synthetase): kdsB (LA_1625), kdsB (LA_3573).

Reaction sequence 10 (genes listed for only part of it):
Step 1: D-Glucose 1-phosphate => CDP-glucose. CTP + D-Glucose 1-phosphate <=> Diphosphate + CDP-glucose (R00956, EC 2.7.7.33). Catalysed by glucose-1-phosphate cytidylyltransferase: gcd1 (LA_1631).
Step 2: CDP-glucose => CDP-4-dehydro-6-deoxy-D-glucose. CDP-glucose <=> CDP-4-dehydro-6-deoxy-D-glucose + H2O (R02426, EC 4.2.1.45). Catalysed by CDP-glucose 4,6-dehydratase: LA_1632.
Step 3: CDP-4-dehydro-6-deoxy-D-glucose => CDP-4-dehydro-3,6-dideoxy-D-glucose. Reaction R03391 or R03392. No gene is listed for this step.
Step 4: CDP-4-dehydro-3,6-dideoxy-D-glucose => CDP-abequose. Reaction R08711. No gene is listed for this step.

Reaction sequence 11 (genes listed for only part of it):
Step 1: UDP-glucose => UDP-glucuronate. UDP-glucose + H2O + 2 NAD+ <=> UDP-glucuronate + 2 NADH + 2 H+ (R00286, EC 1.1.1.22). Catalysed by UDPglucose 6-dehydrogenase: ugd (LA_1459).
Step 2: UDP-glucuronate => UDP-D-xylose. UDP-glucuronate <=> UDP-D-xylose + CO2 (R01384, EC 4.1.1.35). Catalysed by UDP-glucuronate decarboxylase: wcaG (LA_0051).
Step 3: UDP-D-xylose <=> UDP-L-arabinose. Reaction R01473. No gene is listed for this step.

Further reactions:
- N-Acetylneuraminate <=> CMP-N-acetylneuraminate. CTP + N-Acetylneuraminate <=> Diphosphate + CMP-N-acetylneuraminate (R01117, EC 2.7.7.43). Catalysed by N-acylneuraminate cytidylyltransferase: neuA (LA_1615).
- Sedoheptulose 7-phosphate <=> D-glycero-alpha-D-manno-Heptose 7-phosphate (R09769, EC 5.3.1.28). Catalysed by D-sedoheptulose 7-phosphate isomerase: gmhA.
- alpha-D-Galactose => alpha-D-Galactose 1-phosphate. ATP + alpha-D-Galactose <=> ADP + alpha-D-Galactose 1-phosphate (R01092, EC 2.7.1.6). Catalysed by galactokinase: galK (LA_3885).
- GDP-4-dehydro-6-deoxy-D-mannose => GDP-L-fucose. GDP-L-fucose + NADP+ <=> GDP-4-dehydro-6-deoxy-D-mannose + NADPH + H+ (R05692, EC 1.1.1.271). Catalysed by GDP-L-fucose synthase: wcaG (LA_1577).
- UDP-glucose <=> UDP-alpha-D-galactose (R00291, EC 5.1.3.2). Catalysed by UDP-glucose 4-epimerase: wcaG (LA_1580), LA_1634, galE (LA_3948), LA_4261.
- alpha-D-Glucose 6-phosphate <=> D-Fructose 6-phosphate (R13199, EC 5.3.1.9). Catalysed by glucose-6-phosphate isomerase: pgi (LA_3888).

This pathway is Biosynthesis of nucleotide sugars - Leptospira interrogans serovar Lai 56601.
KEGG pathway lil01250
Class: Pathway map

Modules complete in this genome:
- UDP-Glc biosynthesis, Glc => UDP-Glc (M00549)
- dTDP-L-Rha biosynthesis, Glc-1P => dTDP-L-Rha (M00793)
- UDP-L-FucNAc biosynthesis, UDP-GlcNAc => UDP-L-FucNAc (M00923)
- GDP-L-Fuc biosynthesis, GDP-Man => GDP-L-Fuc (M01016)
- CMP-Leg5Ac7Ac biosynthesis, UDP-BacNAc4NAc => CMP-Leg5Ac7Ac (M01011)
- GDP-Man biosynthesis, Fru-6P => GDP-Man (M01000)
- GDP-D-Rha biosynthesis, GDP-Man => GDP-D-Rha (M01018)
